1834207.0 (lanl/friendlyNets): Histidine metabolism
Organism: Erysipelotrichaceae bacterium I46
11 reactions and 13 genes.
The model file names no subsystems; reactions are grouped by the subsystem or pathway that their identifiers have in BiGG, VMH, KEGG or MetaCyc, so a group may be only a fragment of its pathway.

1. 5-Amino-2-oxopentanoate:2-oxoglutarate aminotransferase, EC 2.6.1.9
   2-Oxoglutarate + L-histidinol-phosphate <=> imidazole acetol-phosphate + L-Glutamate  (cytosol)
   Genes: WP_065530849.1

2. 1-(5-phospho-D-ribosyl)-ATP:diphosphate phospho-alpha-D-ribosyl-transferase, EC 2.4.2.17
   ATP + PRPP => Phosphoribosyl-ATP + PPi + H+  (cytosol)
   Genes: WP_002608150.1 or WP_065530847.1

3. Phosphoribosyl-ATP pyrophosphohydrolase, EC 3.6.1.31
   H2O + Phosphoribosyl-ATP => PPi + 2 H+ + Phosphoribosyl-AMP  (cytosol)
   Genes: WP_008819241.1

4. 1-(5-phospho-D-ribosyl)-AMP 1,6-hydrolase, EC 3.5.4.19
   Phosphoribosyl-AMP + H2O <=> phosphoribosylformiminoaicar-phosphate  (cytosol)
   Genes: WP_008819242.1 or WP_008819241.1

5. N-(5'-Phospho-D-ribosylformimino)-5-amino-1- (5''-phospho-D-ribosyl)-4-imidazolecarboxamide ketol-isomerase, EC 5.3.1.16
   H+ + phosphoribosylformiminoaicar-phosphate <=> phosphoribulosylformimino-AICAR-phosphate  (cytosol)
   Genes: WP_008819244.1

6. Imidazole-glycerol-3-phosphate synthase, EC 2.4.2.-, 4.1.3.-, 4.3.2.10
   L-Glutamine + phosphoribulosylformimino-AICAR-phosphate => D-erythro-imidazol-glycerol-phosphate + L-Glutamate + 2 H+ + AICAR  (cytosol)
   Genes: WP_008819243.1 or WP_065530851.1

7. D-erythro-1-(Imidazol-4-yl)glycerol 3-phosphate hydro-lyase, EC 4.2.1.19
   D-erythro-imidazol-glycerol-phosphate => H2O + imidazole acetol-phosphate  (cytosol)
   Genes: WP_065530850.1

8. L-Histidinol-phosphate phosphohydrolase, EC 3.1.3.15
   H2O + L-histidinol-phosphate => L-Histidinol + Phosphate  (cytosol)
   Genes: WP_065531114.1 or WP_008819673.1

9. L-Histidinol:NAD+ oxidoreductase, EC 1.1.1.23
   NAD + L-Histidinol <=> L-Histidinal + NADH + H+  (cytosol)
   Genes: WP_065530848.1

10. L-Histidinal:NAD+ oxidoreductase, EC 1.1.1.23
   H2O + NAD + L-Histidinal => L-Histidine + NADH + 2 H+  (cytosol)
   Genes: WP_065530848.1

11. Imidazole acetaldehyde:NAD+ oxidoreductase, EC 1.2.1.3
   Imidazole acetaldehyde + H2O + NAD => 4-Imidazoleacetate + NADH + 2 H+  (cytosol)
   Genes: WP_065532438.1